Cardiolipin Biosynthesis CL(18:4(6Z,9Z,12Z,15Z)/22:5(4Z,7Z,10Z,13Z,16Z)/18:1(9Z)/22:5(7Z,10Z,13Z,16Z,19Z)) (SMP0220508)

Organism: Homo sapiens
Category: Metabolite Pathway / Metabolic

Reactions among these elements
1. Dihydroxyacetone phosphate + NADH => Glycerol 3-phosphate + NAD; catalyst: Glycerol-3-phosphate dehydrogenase [NAD(+)], cytoplasmic (GPD1)
2. Stearidonoyl-CoA + Glycerol 3-phosphate => Coenzyme A + LysoPA(18:4(6Z,9Z,12Z,15Z)/0:0); catalyst: Glycerol-3-phosphate acyltransferase (GPAM)
3. LysoPA(18:4(6Z,9Z,12Z,15Z)/0:0) + Osbondoyl-CoA => Coenzyme A + PA(18:4(6Z,9Z,12Z,15Z)/22:5(4Z,7Z,10Z,13Z,16Z)); catalyst: 1-Acyl-sn-glycerol-3-phosphate acyltransferase epsilon

Proteins
Glycerol-3-phosphate dehydrogenase [NAD(+)], cytoplasmic (GPD1, P21695); 1-Acyl-sn-glycerol-3-phosphate acyltransferase epsilon (AGPAT5, Q9NUQ2); Phosphatidate cytidylyltransferase 2 (CDS2, O95674); CDP-diacylglycerol--glycerol-3-phosphate 3-phosphatidyltransferase, mitochondrial (PGS1, Q32NB8); Phosphatidylglycerophosphatase and protein-tyrosine phosphatase 1 (PTPMT1, Q8WUK0); Cardiolipin synthase (CRLS1, Q9UJA2); Glycerol-3-phosphate acyltransferase

Genes in the diagram
GPAM

Metabolites
CDP-DG(18:1(9Z)/22:5(7Z,10Z,13Z,16Z,19Z)); Coenzyme A; Cytidine monophosphate; Cytidine triphosphate; Dihydroxyacetone phosphate; Glycerol 3-phosphate; Hydrogen Ion; LysoPA(18:4(6Z,9Z,12Z,15Z)/0:0); NAD; NADH; Osbondoyl-CoA; PA(18:4(6Z,9Z,12Z,15Z)/22:5(4Z,7Z,10Z,13Z,16Z)); PG(16:0/16:0); Phosphate; Pyrophosphate; Stearidonoyl-CoA; Water

Description
Cardiolipin (CL) is an important component of the inner mitochondrial membrane where it constitutes about 20% of the total lipid composition. It is essential for the optimal function of numerous enzymes that are involved in mitochondrial energy metabolism (Wikipedia). Cardiolipin biosynthesis occurs mainly in the mitochondria, but there also exists an alternative synthesis route for CDP-diacylglycerol that takes place in the endoplasmic reticulum. This second route may supplement this pathway. All membrane-localized enzymes are coloured dark green in the image. First, dihydroxyacetone phosphate (or glycerone phosphate) from glycolysis is used by the cytosolic enzyme glycerol-3-phosphate dehydrogenase [NAD(+)] to synthesize sn-glycerol 3-phosphate. Second, the mitochondrial outer membrane enzyme glycerol-3-phosphate acyltransferase esterifies an acyl-group to the sn-1 position of sn-glycerol 3-phosphate to form 1-acyl-sn-glycerol 3-phosphate (lysophosphatidic acid or LPA). Third, the enzyme 1-acyl-sn-glycerol-3-phosphate acyltransferase converts LPA into phosphatidic acid (PA or 1,2-diacyl-sn-glycerol 3-phosphate) by esterifying an acyl-group to the sn-2 position of the glycerol backbone. PA is then transferred to the inner mitochondrial membrane to continue cardiolipin synthesis. Fourth, magnesium-dependent phosphatidate cytidylyltransferase catalyzes the conversion of PA into CDP-diacylglycerol. Fifth, CDP-diacylglycerol--glycerol-3-phosphate 3-phosphatidyltransferase synthesizes phosphatidylglycerophosphate (PGP). Sixth, phosphatidylglycerophosphatase and protein-tyrosine phosphatase dephosphorylates PGP to form phosphatidylglycerol (PG). Last, cardiolipin synthase catalyzes the synthesis of cardiolipin by transferring a phosphatidyl group from a second CDP-diacylglycerol to PG. It requires a divalent metal cation cofactor.

References
PMID 16678169, PMID 21173190, PMID 22409430, PMID 16460752, PMID 24549054, PMID 7772607, PMID 14702039, PMID 17974005